One subsystem of The Consensus Genome-Scale Metabolic Model of Yeast (hongzhonglu/digital_cell_course), a genome-scale metabolic model of Saccharomyces cerevisiae S288C: 14 reactions and 12 genes.

1. aldehyde dehydrogenase (indole-3-acetaldehyde, NAD), EC 1.2.1.5
   H2O + indol-3-ylacetaldehyde + NAD -> 2 H+ + indole-3-acetate + NADH  (mitochondrion)
   Genes: ALD4

2. aldehyde dehydrogenase (indole-3-acetaldehyde, NADP), EC 1.2.1.5
   H2O + indol-3-ylacetaldehyde + NADP(+) -> 2 H+ + indole-3-acetate + NADPH  (mitochondrion)
   Genes: ALD5 or ALD4
   Evidence: PMID 9675847

3. indole-3-pyruvate decarboxylase, EC 4.1.1.-, 4.1.1.1, 4.1.1.43, 4.1.1.74
   H+ + indole-3-pyruvate -> CO2 + indol-3-ylacetaldehyde  (cytoplasm)
   Genes: PDC6 or PDC1 or PDC5
   Evidence: PMID 12902239

4. aldehyde dehydrogenase (indole-3-acetaldehyde, NADP), EC 1.2.1.4
   H2O + indol-3-ylacetaldehyde + NADP(+) -> 2 H+ + indole-3-acetate + NADPH  (cytoplasm)
   Genes: ALD6

5. Indole-3-acetaldehyde:NAD+ oxidoreductase, EC 1.2.1.3
   H2O + indol-3-ylacetaldehyde + NAD -> 2 H+ + indole-3-acetate + NADH  (cytoplasm)
   Genes: HFD1
   Note: added after new annotation (PR #142)

6. L-tryptophan:oxygen 2,3-oxidoreductase (decyclizing), EC 1.13.11.52
   L-tryptophan + oxygen -> N-formyl-L-kynurenine  (cytoplasm)
   Genes: BNA2
   Evidence: PMID 12062417

7. N-formyl-L-kynurenine amidohydrolase, EC 3.5.1.9
   H2O + N-formyl-L-kynurenine -> formate + H+ + L-kynurenine  (cytoplasm)
   Genes: BNA7
   Evidence: PMID 18205391

8. kynureninase, EC 3.7.1.3
   H2O + L-kynurenine -> anthranilate + H+ + L-alanine  (cytoplasm)
   Genes: BNA5
   Evidence: PMID 12062417

9. kynurenine 3-monooxygenase, EC 1.14.13.9
   H+ + L-kynurenine + NADPH + oxygen -> 3-hydroxy-L-kynurenine + H2O + NADP(+)  (cytoplasm)
   Genes: BNA4
   Evidence: PMID 12062417

10. 3-hydroxy-L-kynurenine hydrolase, EC 3.7.1.3
   3-hydroxy-L-kynurenine + H2O -> 3-hydroxyanthranilate + H+ + L-alanine  (cytoplasm)
   Genes: BNA5
   Note: model.S(601,40) curated (PR #222)

11. 3-hydroxyanthranilate 3,4-dioxygenase, EC 1.13.11.6
   3-hydroxyanthranilate + oxygen -> 2-amino-3-carboxymuconate-6-semialdehyde  (cytoplasm)
   Genes: BNA1
   Evidence: PMID 9539135
   Note: KEGG ID curated (PR #220) | model.S(601,42) curated (PR #222)

12. spontaneous 2-amino-3-carboxymuconate-6-semialdehyde to quinolinate
   2-amino-3-carboxymuconate-6-semialdehyde -> H+ + H2O + quinolinate  (cytoplasm)
   Evidence: PMID 18205391
   Note: model.S(601,849) curated (PR #222)

13. spontaneous kynurenic acid to quinaldic acid
   2 H+ + NADPH + kynurenic acid -> H2O + NADP(+) + quinaldic acid  (cytoplasm)
   Evidence: PMID 18205391
   Note: MetaNetX ID curated (PR #220) | KEGG ID curated (PR #220) | model.S(951,848) curated (PR #222) | model.S(955,848) curated (PR #222) | model.S(610,848) curated (PR #222) | model.S(601,848) curated (PR #222)

14. 5-Hydroxyindoleacetaldehyde:NAD+ oxidoreductase, EC 1.2.1.3
   H2O + NAD + 5-Hydroxyindoleacetaldehyde <-> 2 H+ + NADH + 5-Hydroxyindoleacetate  (cytoplasm)
   Genes: HFD1
   Note: added after new annotation (PR #142) | model.S(601,3662) curated (PR #222)

Genes: BNA5, BNA1, ALD4, ALD6, ALD5, PDC6, PDC1, PDC5, BNA4, BNA2, BNA7, HFD1

Subsystem: Tryptophan metabolism